# Arginine and proline metabolism - Mycoplasmoides gallisepticum R(low)
KEGG pathway mga00330
Organism: Mycoplasmoides gallisepticum R(low) (Prokaryotes > Bacteria > Mycoplasmatota > Mycoplasmoides)
Derived from the reference map by orthology, which does not show that the pathway is active here.
Class: Metabolism > Amino acid metabolism

Reactions
N4-Acetylaminobutanal => 4-Acetamidobutanoate. N4-Acetylaminobutanal + NAD+ + H2O <=> 4-Acetamidobutanoate + NADH + H+ (R05050, EC 1.2.1.3). Catalysed by aldehyde dehydrogenase (NAD+): MGA_0590.
4-Aminobutyraldehyde => 4-Aminobutanoate. 4-Aminobutyraldehyde + NADP+ + H2O <=> 4-Aminobutanoate + NADPH + H+ (R01986, EC 1.2.1.3). Catalysed by aldehyde dehydrogenase (NAD+): MGA_0590.
4-Aminobutyraldehyde => 4-Aminobutanoate. 4-Aminobutyraldehyde + NAD+ + H2O <=> 4-Aminobutanoate + NADH + H+ (R02549, EC 1.2.1.3). Catalysed by aldehyde dehydrogenase (NAD+): MGA_0590.
